Reactions with no subsystem in Ruminococcus gnavus AGR2154
Subsystem of EMBL GEMs Ruminococcus gnavus AGR2154, a genome-scale metabolic model of Ruminococcus gnavus AGR2154. It holds 15 reactions and 16 genes.

reaction | equation | compartment | EC | gene rule | PMID
ALCD2yi: Alcohol dehydrogenase (ethanol, NADP) | Acetaldehyde + H+ + NADPH -> Ethanol + NADP+ | cytosol | 1.1.1.71 | WP_009244969.1 or WP_024853092.1 | -
ALCD3: Alcohol dehydrogenase (propanol) | NAD+ + 1-Propanol <-> H+ + NADH + Propanal | cytosol | 1.1.1.202 | WP_044930363.1 | -
ALCD4y: Alcohol dehydrogenase (butanol) NADP depnedent | NADP+ + Butanol -> Butanal + H+ + NADPH | cytosol | 1.1.1, 1.1.1.-, 1.1.1.1 | WP_004840737.1 | -
KARA1i: Acetohydroxy acid isomeroreductase | (S)-2-Acetolactate + H+ + NADPH -> (R)-2,3-Dihydroxy-3-methylbutanoate + NADP+ | cytosol | 1.1.1.86 | WP_024854607.1 | -
NOX: NADH oxidase | H+ + NADH + O2 -> Hydrogen peroxide + NAD+ | cytosol | 1.6.3.3 | WP_024854331.1 and WP_024854332.1 | -
PGM_1: Phosphoglycerate mutase | 3-Phospho-D-glycerate <-> D-Glycerate 2-phosphate | cytosol | 5.4.2.12 | WP_009244352.1 | -
SCYSSL_1: SCYSSL | 2 Reduced glutathione + S-Sulfo-L-cysteine <-> L-Cysteine + Oxidized glutathione + H+ + Sulfite | cytosol | - | - | -
CYSLY3: Cysteine lyase (nadph) | L-Cysteine + H+ + NADPH -> L-Alanine + Hydrogen sulfide + NADP+ | cytosol | - | WP_024852791.1 | -
Growth: Biomass reaction | 0.000215957 10-Formyltetrahydrofolate + 0.497466 L-Alanine + 0.000215957 S-Adenosyl-L-methionine + 0.286451 L-Arginine + 0.233442 L-Asparagine + 0.233442 L-Aspartate + 52.4155 ATP + 0.00504062 Calcium + 0.00504062 Chloride + 0.000557809 CoA + 9.68419e-05 Co2+ + 0.129292 CTP + 0.000686609 Cu2+ + 0.0886878 L-Cysteine + 0.0253397 DATP + 0.0261638 DCTP + 0.0261638 DGTP + 0.0253397 DTTP + 0.000215957 FAD + 0.00650293 Fe2+ + 0.00756142 Fe3+ + 0.254849 L-Glutamine + 0.254849 L-Glutamate + 0.59329 Glycine + 0.208303 GTP + 47.0666 H2O + 0.0917461 L-Histidine + 0.281354 L-Isoleucine + 0.189029 Potassium + 0.436303 L-Leucine + 0.332324 L-Lysine + 0.148832 L-Methionine + 0.00840103 Magnesium + 0.000215957 5,10-Methylenetetrahydrofolate + 0.000669178 Mn2+ + 9.68419e-05 Menaquinol 8 + 0.00177318 NAD+ + 0.000432883 NADP+ + 0.179414 L-Phenylalanine + 0.214074 L-Proline + 0.000215957 Pyridoxal 5'-phosphate + 0.000215957 Riboflavin + 0.208977 L-Serine + 0.004201 Sulfate + 0.000215957 5,6,7,8-Tetrahydrofolate + 0.000215957 Thiamine diphosphate + 0.245675 L-Threonine + 0.0550478 L-Tryptophan + 0.133541 L-Tyrosine + 0.0968419 Undecaprenyl-diphospho-N-acetylmuramoyl-(N-acetylglucosamine)-L-ala-D-glu-meso-2,6-diaminopimeloyl-D-ala-D-ala + 0.139553 UTP + 0.409798 L-Valine + 0.000330231 Zinc -> 52.2462 ADP + 52.2462 H+ + 52.242 Phosphate + 0.749462 Diphosphate | cytosol | - | - | -
CODH4_1: Carbon monoxide dehydrogenase / acetyl-CoA synthase 2 | H2O + Carbon monoxide + Ferredoxin (oxidized form 4:2) -> CO2 + 2 H+ + Ferredoxin (reduced form 4:2) | cytosol | - | WP_024853573.1 and WP_024853574.1 and WP_044930545.1 | -
FRNDPR2r_1: Ferredoxin : nadp reductase | H+ + NADH + 2 NADP+ + Ferredoxin (reduced form 4:2) -> NAD+ + 2 NADPH + Ferredoxin (oxidized form 4:2) | cytosol | - | WP_024852469.1 | -
CPPPGOAN2_1: Oxygen Independent coproporphyrinogen-III oxidase | 2 S-Adenosyl-L-methionine + Coproporphyrinogen III + 2 NADPH + 2 Ferredoxin (oxidized form 4:2) -> 2 CO2 + 2 5'-Deoxyadenosine + 2 H+ + 2 L-Methionine + 2 NADP+ + Protoporphyrinogen IX + 2 Ferredoxin (reduced form 4:2) | cytosol | - | WP_024852592.1 | -
POR_2: Pyruvate synthase | CoA + Pyruvate + Ferredoxin (oxidized form 4:2) <-> Acetyl-CoA + CO2 + H+ + Ferredoxin (reduced form 4:2) | cytosol | - | WP_024854324.1 | -
CYSTAi: Cysteine transaminase irreversible | L-Glutamate + Mercaptopyruvate -> 2-Oxoglutarate + L-Cysteine | cytosol | 2.6.1.3 | - | -
DAPNH4T: LL-diaminopimelate aminotransferase | LL-2,6-Diaminoheptanedioate + 2-Oxoglutarate -> L-Glutamate + H+ + H2O + 2,3,4,5-Tetrahydrodipicolinate | cytosol | 2.6.1.83 | WP_004841421.1 | -

Genes: WP_009244969.1, WP_024853092.1, WP_044930363.1, WP_004840737.1, WP_024853573.1, WP_024853574.1, WP_044930545.1, WP_024852592.1, WP_024852791.1, WP_004841421.1, WP_024852469.1, WP_024854607.1, WP_024854331.1, WP_024854332.1, WP_009244352.1, WP_024854324.1